Path2Models BMID000000142448: Selenocompound metabolism
Organism: Mycobacterium tuberculosis (strain ATCC 35801 / TMC 107 / Erdman)
8 reactions and 9 genes.
The model assigns no subsystems; reactions are grouped by the KEGG pathway of their KEGG reaction, so a group may be only a fragment of its pathway. Arrows are two-way because the pipeline did not curate directions.

- 2 H(+) + 3 H2O + 3 NADP(+) + hydrogen selenide ⇌ 5 H(+) + selenous acid + 3 NADPH in the intracellular. Hydrogen selenide:NADP+ oxidoreductase (EC 1.8.1.2, 1.8.1.9), encoded by ERDMAN_4293.
- H(+) + L-alanine zwitterion + an oxidized electron acceptor + hydrogen selenide ⇌ AH2 + L-selenocysteine zwitterion in the intracellular. L-selenocysteine selenide-lyase (L-alanine-forming) (EC 4.4.1.16), encoded by ERDMAN_1630.
- 2 H(+) + selenic acid + ATP ⇌ 2 H(+) + diphosphate(3-) + adenosine 5'-phosphoselenate in the intracellular. ATP:selenate adenylyltransferase (EC 2.7.7.4), encoded by ERDMAN_1435 or ERDMAN_1436.
- diphosphate(3-) + AMP + Sem-tRNA(Met) ⇌ L-selenomethionine + ATP + tRNA(Met) in the intracellular. Selenomethionine:tRNAMet ligase (AMP-forming) (EC 6.1.1.10), encoded by ERDMAN_1120.
- 5 H(+) + L-selenomethionine + tetrahydropteroyltri-L-glutamate(4-) ⇌ 5 H(+) + selenohomocysteine + 5-methyltetrahydropteroyltri-L-glutamate(4-) in the intracellular. 5-methyltetrahydropteroyltri-L-glutamate:L-selenohomocysteine Se-methyltransferase (EC 2.1.1.13, 2.1.1.14), encoded by ERDMAN_1269 or ERDMAN_2340.
- 2 H(+) + NH4(+) + pyruvate + selenohomocysteine ⇌ 2 H(+) + L-selenocystathionine + H2O in the intracellular. Selenocystathionine L-homocysteine-lyase (deaminating) (EC 4.4.1.8), encoded by ERDMAN_0090 or ERDMAN_2509.
- H2O + Se-methyl-L-selenocysteine zwitterion ⇌ NH4(+) + pyruvate + methylselenol in the intracellular. Se-methyl-L-selenocysteine methaneselenol-lyase (deaminating; pyruvate-forming) (EC 4.4.1.16), encoded by ERDMAN_1630.
- 2 H2O + 2 NADP(+) + methylselenol ⇌ 2 H(+) + Methylselenic acid + 2 NADPH in the intracellular. methaneselenol:NADP+ oxidoreductase (EC 1.8.1.9), encoded by ERDMAN_4293.

Genes: ERDMAN_4293, ERDMAN_1120, ERDMAN_1630, ERDMAN_1435, ERDMAN_1436, ERDMAN_0090, ERDMAN_2509, ERDMAN_1269, ERDMAN_2340